Exchange/demand reaction in Lactobacillus ruminis ATCC 25644
Subsystem of AGORA2 Lactobacillus ruminis ATCC 25644, a genome-scale metabolic model of Lactobacillus ruminis ATCC 25644, version 2.01. It holds 133 reactions and 113 genes.
Reactions are grouped by the subsystem they have in other AGORA2 strains.

- ATP + Water -> ADP + proton + hydrogenphosphate in the cytoplasm. Demand for ATP, Cytosolic, no gene assigned. MetaNetX MNXR892.
- -> DNA replication in the cytoplasm. DNA replication, encoded by (525362.3.peg.1093 and 525362.3.peg.1159 and 525362.3.peg.1462 and 525362.3.peg.1503 and 525362.3.peg.1519 and 525362.3.peg.1531 and 525362.3.peg.1532 and 525362.3.peg.1542 and 525362.3.peg.1567 and 525362.3.peg.1568 and 525362.3.peg.1671 and 525362.3.peg.1677 and 525362.3.peg.449 and 525362.3.peg.785 and 525362.3.peg.786 and 525362.3.peg.790 and 525362.3.peg.791 and 525362.3.peg.793 and 525362.3.peg.834 and 525362.3.peg.975 and 525362.3.peg.976 and 525362.3.peg.987) or (525362.3.peg.1093 and 525362.3.peg.1462 and 525362.3.peg.1503 and 525362.3.peg.1519 and 525362.3.peg.1531 and 525362.3.peg.1532 and 525362.3.peg.1542 and 525362.3.peg.1567 and 525362.3.peg.1568 and 525362.3.peg.1671 and 525362.3.peg.1677 and 525362.3.peg.1815 and 525362.3.peg.449 and 525362.3.peg.785 and 525362.3.peg.786 and 525362.3.peg.790 and 525362.3.peg.791 and 525362.3.peg.793 and 525362.3.peg.834 and 525362.3.peg.975 and 525362.3.peg.976 and 525362.3.peg.987).
- -> Protein biosynthesis in the cytoplasm. Protein biosynthesis, encoded by 525362.3.peg.1145 and 525362.3.peg.1155 and 525362.3.peg.1156 and 525362.3.peg.1158 and 525362.3.peg.1200 and 525362.3.peg.1325 and 525362.3.peg.1392 and 525362.3.peg.1397 and 525362.3.peg.1431 and 525362.3.peg.1464 and 525362.3.peg.1465 and 525362.3.peg.1479 and 525362.3.peg.1504 and 525362.3.peg.1512 and 525362.3.peg.1523 and 525362.3.peg.1547 and 525362.3.peg.1548 and 525362.3.peg.1570 and 525362.3.peg.1571 and 525362.3.peg.1572 and 525362.3.peg.1847 and 525362.3.peg.1853 and 525362.3.peg.1894 and 525362.3.peg.1911 and 525362.3.peg.1912 and 525362.3.peg.1919 and 525362.3.peg.1920 and 525362.3.peg.1921 and 525362.3.peg.1922 and 525362.3.peg.1923 and 525362.3.peg.1924 and 525362.3.peg.1925 and 525362.3.peg.1926 and 525362.3.peg.1927 and 525362.3.peg.1928 and 525362.3.peg.1929 and 525362.3.peg.1930 and 525362.3.peg.1931 and 525362.3.peg.1932 and 525362.3.peg.1933 and 525362.3.peg.1934 and 525362.3.peg.1935 and 525362.3.peg.1936 and 525362.3.peg.1937 and 525362.3.peg.1938 and 525362.3.peg.1939 and 525362.3.peg.1943 and 525362.3.peg.1944 and 525362.3.peg.1945 and 525362.3.peg.1947 and 525362.3.peg.1953 and 525362.3.peg.1954 and 525362.3.peg.2010 and 525362.3.peg.2016 and 525362.3.peg.2045 and 525362.3.peg.2046 and 525362.3.peg.2050 and 525362.3.peg.2056 and 525362.3.peg.2057 and 525362.3.peg.2058 and 525362.3.peg.2065 and 525362.3.peg.448 and 525362.3.peg.704 and 525362.3.peg.784 and 525362.3.peg.792 and 525362.3.peg.794 and 525362.3.peg.798 and 525362.3.peg.824 and 525362.3.peg.831 and 525362.3.peg.832 and 525362.3.peg.840 and 525362.3.peg.845 and 525362.3.peg.846 and 525362.3.peg.848 and 525362.3.peg.873 and 525362.3.peg.874 and 525362.3.peg.882 and 525362.3.peg.929.
- -> RNA transcription in the cytoplasm. RNA transcription, encoded by 525362.3.peg.1002 and 525362.3.peg.1030 and 525362.3.peg.1254 and 525362.3.peg.1518 and 525362.3.peg.1526 and 525362.3.peg.1906 and 525362.3.peg.1907 and 525362.3.peg.1946 and 525362.3.peg.476 and 525362.3.peg.477 and 525362.3.peg.783 and 525362.3.peg.835.
Boundary reactions, cytoplasm, leaves the system: 2-(Hydroxymethyl)phenol; Sodium; teichuronic acid (GlcA + GalNac, 45 repeating unit).
Boundary reactions, cytoplasm, both ways: 4,5-dihydroxy-2,3-pentanedione; Produced biomass; Peptidoglycan polymer (n-1 subunits).
Boundary reactions, extracellular, both ways: 4-Aminobenzoate; 4-Amino-5-hydroxymethyl-2-methylpyrimidine; chenodeoxycholate; Acetate; Acetaldehyde; Adenine; D-alanine; L-alanine; L-alanyl-L-aspartate; L-alanyl-L-glutamine; L-alanyl-L-glutamate; L-alanylglycine; L-alanyl-L-histidine; L-alanyl-L-leucine; L-alanyl-L-threonine; L-arabinose; L-arginine; Arsenobetaine; L-asparagine; L-aspartate; Biotin; benzoate; Benzamide; calcium(2+); Cadmium; cellobiose; L-cysteinylglycine; Cholate; Chloride; Carbon dioxide; Co2+; Cu2+; L-cysteine; Dextrin; glycochenodeoxycholate; Ethanol; Fe2+; Fe3+; Folate; Formate; D-Fructose; Fumarate; D-Galactose; glycocholate; D-glucose; L-glutamine; L-glutamate; Glycine; Glycyl-L-asparagine; Glycyl-L-aspartate; glycine betaine; Glycerol; Glycerol 3-phosphate; Gly-Cys; Glycyl-L-glutamine; Glycyl-L-glutamate; Glycylleucine; Glycyl-L-methionine; Glycylphenylalanine; Glycylproline; Glycyl-L-tyrosine; Guanine; proton; Water; Hydrogen sulfide; Hg2+; L-histidine; Hypoxanthine; L-isoleucine; potassium; D-lactate; L-lactate; Lactulose; L-leucine; L-lysine; Maltose; Maltohexaose; maltotriose; D-Mannose; mannotriose (beta-1,4); Melibiose; D-Methionine; L-methionine; L-methionyl-L-alanine; L-Methionine Sulfoxide; magnesium; Mn2+; Sodium; Nicotinate; Ammonium; O2; Lead; L-phenylalanine; hydrogenphosphate; (R)-Pantothenate; L-proline; Putrescine; Pyridoxamine; Pyridoxal; Pyridoxine; Raffinose; Riboflavin; Salicin; D-glucitol; D-serine; L-serine; sulfate; Spermidine; Stachyose; Succinate; Sucrose; Taurine; taurocholate; taurochenodeoxycholate; Thiamin; L-threonine; Thymidine; L-tryptophan; L-tyrosine; uracil; L-valine; Xanthine; Zinc.